D-Glutamine and D-glutamate metabolism in Burkholderia pseudomallei BPC006
Subsystem of Path2Models BMID000000142601, a genome-scale metabolic model of Burkholderia pseudomallei BPC006. It holds 7 reactions and 10 genes.
The model assigns no subsystems; reactions are grouped by the KEGG pathway of their KEGG reaction, so a group may be only a fragment of its pathway. Arrows are two-way because the pipeline did not curate directions.

reaction | equation | compartment | EC | gene rule | PMID
MNXR32746_i: L-Glutamine amidohydrolase | H2O + L-glutamine zwitterion ⇌ NH4(+) + L-glutamate | intracellular | 1.4.1.13, 1.4.7.1, 3.5.1.2, 3.5.1.38, 4.3.3.6, 6.3.5.4, 6.3.5.5 | BPC006_II0889 or BPC006_I2733 or BPC006_I2754 or BPC006_II0681 | -
MNXR32818_i: L-glutamate:NAD+ oxidoreductase (deaminating) | H2O + NAD(+) + L-glutamate ⇌ H(+) + NADH(2-) + NH4(+) + 2-oxoglutarate | intracellular | 1.4.1.2, 1.4.1.3, 1.4.1.4 | BPC006_I3482 or BPC006_I3797 or BPC006_I3798 | -
MNXR33333_i: L-Glutamate:NADP+ oxidoreductase (deaminating) | H2O + NADP(+) + L-glutamate ⇌ H(+) + NH4(+) + 2-oxoglutarate + NADPH | intracellular | 1.4.1.13, 1.4.1.2, 1.4.1.3, 1.4.1.4 | BPC006_I3482 or BPC006_I3797 or BPC006_I3798 | -
MNXR6613_i: D-Glutamine amidohydrolase | NH4(+) + D-glutamate ⇌ D-glutamine + H2O | intracellular | 3.5.1.2, 3.5.1.35, 3.5.1.38 | BPC006_II0889 | -
MNXR31606_i: glutamate racemase | L-glutamate ⇌ D-glutamate | intracellular | 5.1.1.3 | BPC006_II0499 | -
MNXR5205_i: UDP-N-acetylmuramoyl-L-alanine:D-glutamate ligase(ADP-forming) | H(+) + ADP + phosphate + UDP-N-acetylmuramoyl-L-alanyl-D-glutamate(4-) ⇌ UDP-N-acetylmuramoyl-L-alaninate(3-) + ATP + D-glutamate | intracellular | 6.3.2.9 | BPC006_I3605 | -
MNXR55986_i: UDP-N-acetylmuramate:L-alanine ligase (ADP-forming) | H(+) + UDP-N-acetylmuramoyl-L-alaninate(3-) + ADP + phosphate ⇌ ATP + L-alanine zwitterion + UDP-N-acetyl-alpha-D-muramate | intracellular | 6.3.2.8 | BPC006_I3602 | -